Pathway: Metabolic pathways - Salinarchaeum sp. Harcht-Bsk1 (part 2 of 5)
KEGG pathway sali01100
Organism: Salinarchaeum sp. Harcht-Bsk1 (Prokaryotes > Archaea > Methanobacteriota > Salinarchaeum)
Genes are placed on KEGG's reference pathway by orthology. The organism may not use every step.

[Thiamine biosynthesis, archaea, AIR (+ NAD+) => TMP/TPP (module M00896, complete in this genome)]
(4) 4-Amino-2-methyl-5-(phosphooxymethyl)pyrimidine <=> 4-Amino-5-hydroxymethyl-2-methylpyrimidine diphosphate. ATP + 4-Amino-2-methyl-5-(phosphooxymethyl)pyrimidine <=> ADP + 4-Amino-5-hydroxymethyl-2-methylpyrimidine diphosphate (R04509, EC 2.7.4.7). Catalysed by hydroxymethylpyrimidine kinase / phosphomethylpyrimidine kinase / thiamine-phosphate diphosphorylase: L593_03780.
(5) 4-Amino-5-hydroxymethyl-2-methylpyrimidine diphosphate + 2-(2-Carboxy-4-methylthiazol-5-yl)ethyl phosphate <=> Thiamin monophosphate. 4-Amino-5-hydroxymethyl-2-methylpyrimidine diphosphate + 2-(2-Carboxy-4-methylthiazol-5-yl)ethyl phosphate <=> Thiamin monophosphate + Diphosphate + CO2 (R10712, EC 2.5.1.3). Catalysed by thiamine-phosphate pyrophosphorylase: L593_06550; hydroxymethylpyrimidine kinase / phosphomethylpyrimidine kinase / thiamine-phosphate diphosphorylase: L593_03780.
(6) Thiamin monophosphate <=> Thiamin diphosphate. ATP + Thiamin monophosphate <=> ADP + Thiamin diphosphate (R00617, EC 2.7.4.16). Catalysed by thiamine-monophosphate kinase: L593_03085.

[Adenine ribonucleotide biosynthesis, IMP => ADP,ATP (module M00049, complete in this genome)]
(1) IMP <=> N6-(1,2-Dicarboxyethyl)-AMP. GTP + IMP + L-Aspartate <=> GDP + Orthophosphate + N6-(1,2-Dicarboxyethyl)-AMP (R01135, EC 6.3.4.4). Catalysed by adenylosuccinate synthase: L593_00910.
(2) N6-(1,2-Dicarboxyethyl)-AMP <=> AMP. N6-(1,2-Dicarboxyethyl)-AMP <=> Fumarate + AMP (R01083, EC 4.3.2.2). Catalysed by adenylosuccinate lyase: L593_02570.
(3) AMP <=> ADP. ATP + AMP <=> 2 ADP (R00127, EC 2.7.4.3). Catalysed by adenylate kinase: L593_02295; adenylate kinase: L593_10740.
(4) ADP <=> ATP. ATP + NDP <=> ADP + Nucleoside triphosphate (R00331, EC 2.7.4.6). Catalysed by nucleoside-diphosphate kinase: ndk.

[Pentose phosphate pathway, oxidative phase, glucose-6P => ribulose-5P (module M00006, complete in this genome)]
(1) beta-D-Glucose 6-phosphate <=> D-Glucono-1,5-lactone 6-phosphate. beta-D-Glucose 6-phosphate + NAD+ <=> D-Glucono-1,5-lactone 6-phosphate + NADH + H+ (R10907, EC 1.1.1.388). Catalysed by NAD+ dependent glucose-6-phosphate dehydrogenase: L593_05140, L593_11535.
(2) D-Glucono-1,5-lactone 6-phosphate <=> 6-Phospho-D-gluconate. D-Glucono-1,5-lactone 6-phosphate + H2O <=> 6-Phospho-D-gluconate (R02035, EC 3.1.1.31). Catalysed by 6-phosphogluconolactonase: L593_06425.
(3) 6-Phospho-D-gluconate <=> D-Ribulose 5-phosphate. 6-Phospho-D-gluconate + NADP+ <=> D-Ribulose 5-phosphate + CO2 + NADPH + H+ (R01528, EC 1.1.1.44). Catalysed by 6-phosphogluconate dehydrogenase: L593_00450. Alternatively: 6-Phospho-D-gluconate + NAD+ <=> D-Ribulose 5-phosphate + CO2 + NADH + H+ (R10221, EC 1.1.1.343). Catalysed by 6-phosphogluconate dehydrogenase: L593_00450.

[Isoleucine biosynthesis, pyruvate => 2-oxobutanoate (module M00535, complete in this genome)]
(1) Pyruvate <=> (R)-2-Methylmalate. Acetyl-CoA + Pyruvate + H2O <=> (R)-2-Methylmalate + CoA (R07399, EC 2.3.3.21). Catalysed by (R)-citramalate synthase: L593_05815.
(2) (R)-2-Methylmalate <=> 2-Methylmaleate. (R)-2-Methylmalate <=> 2-Methylmaleate + H2O (R03896, EC 4.2.1.35). Catalysed by 3-isopropylmalate/(R)-2-methylmalate dehydratase large subunit: L593_00780; 3-isopropylmalate/(R)-2-methylmalate dehydratase small subunit: L593_00775.
(3) 2-Methylmaleate <=> D-erythro-3-Methylmalate. 2-Methylmaleate + H2O <=> D-erythro-3-Methylmalate (R03898, EC 4.2.1.35). Catalysed by 3-isopropylmalate/(R)-2-methylmalate dehydratase large subunit: L593_00780; 3-isopropylmalate/(R)-2-methylmalate dehydratase small subunit: L593_00775.
(4) D-erythro-3-Methylmalate <=> 2-Oxobutanoate. 2-Oxobutanoate + CO2 + NADH + H+ <=> D-erythro-3-Methylmalate + NAD+ (R00994, EC 1.1.1.85). Catalysed by 3-isopropylmalate dehydrogenase: L593_00760.

[Glycine cleavage system (module M00621, complete in this genome)]
(1) Glycine + Lipoylprotein <=> [Protein]-S8-aminomethyldihydrolipoyllysine + CO2 (R03425, EC 1.4.4.2). Catalysed by glycine cleavage system P protein (glycine dehydrogenase) subunit 1: L593_06655; glycine cleavage system P protein (glycine dehydrogenase) subunit 2: L593_06650.
(2) [Protein]-S8-aminomethyldihydrolipoyllysine + Tetrahydrofolate <=> Dihydrolipoylprotein + 5,10-Methylenetetrahydrofolate + Ammonia (R04125, EC 2.1.2.10). Catalysed by glycine cleavage system T protein (aminomethyltransferase): gcvT (L593_05735), L593_13255.
(3) Dihydrolipoylprotein <=> Lipoylprotein. Dihydrolipoylprotein + NAD+ <=> Lipoylprotein + NADH + H+ (R03815, EC 1.8.1.4). Catalysed by dihydrolipoyl dehydrogenase: L593_09470.
(4) From the substrate of step 2: Glycine + Tetrahydrofolate <=> Ammonia + 5,10-Methylenetetrahydrofolate. Glycine + Tetrahydrofolate + NAD+ <=> 5,10-Methylenetetrahydrofolate + Ammonia + CO2 + NADH + H+ (R01221, EC 1.4.1.27). Catalysed by glycine cleavage system P protein (glycine dehydrogenase) subunit 1: L593_06655; glycine cleavage system P protein (glycine dehydrogenase) subunit 2: L593_06650; dihydrolipoyl dehydrogenase: L593_09470; glycine cleavage system T protein (aminomethyltransferase): gcvT, L593_13255; glycine cleavage system H protein: L593_05730.

[Leucine biosynthesis, 2-oxoisovalerate => 2-oxoisocaproate (module M00432, complete in this genome)]
(1) 3-Methyl-2-oxobutanoic acid + Acetyl-CoA <=> alpha-Isopropylmalate. alpha-Isopropylmalate + CoA <=> Acetyl-CoA + 3-Methyl-2-oxobutanoic acid + H2O (R01213, EC 2.3.3.13). Catalysed by 2-isopropylmalate synthase: L593_00805.
(2) alpha-Isopropylmalate => (2R,3S)-3-Isopropylmalate. alpha-Isopropylmalate <=> 2-Isopropylmaleate + H2O (R03968, EC 4.2.1.33). Catalysed by 3-isopropylmalate/(R)-2-methylmalate dehydratase large subunit: L593_00780; 3-isopropylmalate/(R)-2-methylmalate dehydratase small subunit: L593_00775. Then: (2R,3S)-3-Isopropylmalate <=> 2-Isopropylmaleate + H2O (R04001, EC 4.2.1.33). Catalysed by 3-isopropylmalate/(R)-2-methylmalate dehydratase large subunit: L593_00780; 3-isopropylmalate/(R)-2-methylmalate dehydratase small subunit: L593_00775.
(3) (2R,3S)-3-Isopropylmalate <=> 4-Methyl-2-oxopentanoate. (2R,3S)-3-Isopropylmalate + NAD+ <=> (2S)-2-Isopropyl-3-oxosuccinate + NADH + H+ (R04426, EC 1.1.1.85). Catalysed by 3-isopropylmalate dehydrogenase: L593_00760. Then: 4-Methyl-2-oxopentanoate + CO2 <=> (2S)-2-Isopropyl-3-oxosuccinate (R01652). Non-enzymatic.

[Heme biosynthesis, archaea, siroheme => heme (module M00847, complete in this genome)]
(1) Siroheme <=> 12,18-Didecarboxysiroheme. Siroheme <=> 12,18-Didecarboxysiroheme + 2 CO2 (R12000, EC 4.1.1.111). Catalysed by siroheme decarboxylase: L593_08205, L593_09710.
(2) 12,18-Didecarboxysiroheme <=> Fe-coproporphyrin III (R12001). Catalysed by Fe-coproporphyrin III synthase: L593_14185.
(3) Fe-coproporphyrin III <=> Heme. Fe-coproporphyrin III + 2 S-Adenosyl-L-methionine <=> Heme + 2 CO2 + 2 5'-Deoxyadenosine + 2 L-Methionine (R12002, EC 1.3.98.6). Catalysed by AdoMet-dependent heme synthase: L593_14195. Alternatively: Fe-coproporphyrin III + 2 Hydrogen peroxide <=> Heme + 2 CO2 + 4 H2O (R11522, EC 1.3.98.5). Catalysed by hydrogen peroxide-dependent heme synthase: L593_03925.

[UDP-GlcNAc biosynthesis, prokaryotes, Fru-6P => UDP-GlcNAc (module M00909, complete in this genome)]
(1) D-Fructose 6-phosphate <=> D-Glucosamine 6-phosphate. L-Glutamine + D-Fructose 6-phosphate <=> L-Glutamate + D-Glucosamine 6-phosphate (R00768, EC 2.6.1.16). Catalysed by glutamine---fructose-6-phosphate transaminase (isomerizing): L593_04865, L593_11380.
(2) D-Glucosamine 6-phosphate <=> alpha-D-Glucosamine 1-phosphate. alpha-D-Glucosamine 1-phosphate <=> D-Glucosamine 6-phosphate (R02060, EC 5.4.2.10). Catalysed by phosphoglucosamine mutase: L593_04850, L593_11425.
(3) alpha-D-Glucosamine 1-phosphate <=> N-Acetyl-alpha-D-glucosamine 1-phosphate. Acetyl-CoA + alpha-D-Glucosamine 1-phosphate <=> CoA + N-Acetyl-alpha-D-glucosamine 1-phosphate (R05332, EC 2.3.1.157). Catalysed by UDP-N-acetylglucosamine diphosphorylase / glucose-1-phosphate thymidylyltransferase / UDP-N-acetylgalactosamine diphosphorylase / glucosamine-1-phosphate N-acetyltransferase / galactosamine-1-phosphate N-acetyltransferase: L593_04855, L593_11420.
(4) N-Acetyl-alpha-D-glucosamine 1-phosphate <=> UDP-N-acetyl-alpha-D-glucosamine. UTP + N-Acetyl-alpha-D-glucosamine 1-phosphate <=> Diphosphate + UDP-N-acetyl-alpha-D-glucosamine (R00416, EC 2.7.7.23). Catalysed by UDP-N-acetylglucosamine diphosphorylase / glucose-1-phosphate thymidylyltransferase / UDP-N-acetylgalactosamine diphosphorylase / glucosamine-1-phosphate N-acetyltransferase / galactosamine-1-phosphate N-acetyltransferase: L593_04855, L593_11420.

[Thiamine salvage pathway, HMP/HET => TMP (module M00899, complete in this genome)]
(1) 5-(2-Hydroxyethyl)-4-methylthiazole <=> 4-Methyl-5-(2-phosphooxyethyl)thiazole. ATP + 5-(2-Hydroxyethyl)-4-methylthiazole <=> ADP + 4-Methyl-5-(2-phosphooxyethyl)thiazole (R04448, EC 2.7.1.50). Catalysed by hydroxyethylthiazole kinase: L593_06555.
(2) New starting compound: 4-Amino-5-hydroxymethyl-2-methylpyrimidine <=> 4-Amino-2-methyl-5-(phosphooxymethyl)pyrimidine. ATP + 4-Amino-5-hydroxymethyl-2-methylpyrimidine <=> ADP + 4-Amino-2-methyl-5-(phosphooxymethyl)pyrimidine (R03471, EC 2.7.1.49). Catalysed by hydroxymethylpyrimidine kinase / phosphomethylpyrimidine kinase / thiamine-phosphate diphosphorylase: L593_03780.
(3) 4-Amino-2-methyl-5-(phosphooxymethyl)pyrimidine <=> 4-Amino-5-hydroxymethyl-2-methylpyrimidine diphosphate. Reaction R04509 (L593_03780), as in step 4 of module M00896.
(4) 4-Amino-5-hydroxymethyl-2-methylpyrimidine diphosphate + 4-Methyl-5-(2-phosphooxyethyl)thiazole <=> Thiamin monophosphate. 4-Amino-5-hydroxymethyl-2-methylpyrimidine diphosphate + 4-Methyl-5-(2-phosphooxyethyl)thiazole <=> Diphosphate + Thiamin monophosphate (R03223, EC 2.5.1.3). Catalysed by thiamine-phosphate pyrophosphorylase: L593_06550; hydroxymethylpyrimidine kinase / phosphomethylpyrimidine kinase / thiamine-phosphate diphosphorylase: L593_03780.

[C10-C20 isoprenoid biosynthesis, bacteria (module M00364, complete in this genome)]
(1) Dimethylallyl diphosphate + Isopentenyl diphosphate <=> Geranyl diphosphate. Dimethylallyl diphosphate + Isopentenyl diphosphate <=> Diphosphate + Geranyl diphosphate (R01658, EC 2.5.1.1). Catalysed by geranylgeranyl diphosphate synthase, type I: L593_01860, L593_01920, L593_03255.
(2) Geranyl diphosphate + Isopentenyl diphosphate <=> trans,trans-Farnesyl diphosphate. Geranyl diphosphate + Isopentenyl diphosphate <=> Diphosphate + trans,trans-Farnesyl diphosphate (R02003, EC 2.5.1.10). Catalysed by geranylgeranyl diphosphate synthase, type I: L593_01860, L593_01920, L593_03255.
(3) trans,trans-Farnesyl diphosphate + Isopentenyl diphosphate <=> Geranylgeranyl diphosphate. trans,trans-Farnesyl diphosphate + Isopentenyl diphosphate <=> Diphosphate + Geranylgeranyl diphosphate (R02061, EC 2.5.1.29). Catalysed by geranylgeranyl diphosphate synthase, type I: L593_01860, L593_01920, L593_03255.

[Proline biosynthesis, glutamate => proline (module M00015, complete in this genome)]
(1) L-Glutamate <=> L-Glutamyl 5-phosphate. ATP + L-Glutamate <=> ADP + L-Glutamyl 5-phosphate (R00239, EC 2.7.2.11). Catalysed by glutamate 5-kinase: L593_14625.
(2) L-Glutamyl 5-phosphate <=> L-Glutamate 5-semialdehyde. L-Glutamate 5-semialdehyde + Orthophosphate + NADP+ <=> L-Glutamyl 5-phosphate + NADPH + H+ (R03313, EC 1.2.1.41). Catalysed by glutamate-5-semialdehyde dehydrogenase: proA (L593_14630).
(3) L-Glutamate 5-semialdehyde <=> (S)-1-Pyrroline-5-carboxylate. L-Glutamate 5-semialdehyde <=> (S)-1-Pyrroline-5-carboxylate + H2O (R03314). Non-enzymatic.
(4) (S)-1-Pyrroline-5-carboxylate <=> L-Proline. L-Proline + NADP+ <=> (S)-1-Pyrroline-5-carboxylate + NADPH + H+ (R01251, EC 1.5.1.2). Catalysed by pyrroline-5-carboxylate reductase: L593_14620.

[Propanoyl-CoA metabolism, propanoyl-CoA => succinyl-CoA (module M00741, complete in this genome)]
(1) Propanoyl-CoA <=> (S)-Methylmalonyl-CoA. ATP + Propanoyl-CoA + HCO3- <=> ADP + Orthophosphate + (S)-Methylmalonyl-CoA (R01859, EC 6.4.1.3). Catalysed by acetyl-CoA/propionyl-CoA/long-chain acyl-CoA carboxylase, biotin carboxylase, biotin carboxyl carrier protein: L593_09100; acetyl-CoA/propionyl-CoA carboxylase carboxyl transferase subunit: L593_03440; acetyl-CoA/propionyl-CoA carboxylase, PccX subunit: L593_03445.
(2) (S)-Methylmalonyl-CoA <=> (R)-Methylmalonyl-CoA. (R)-Methylmalonyl-CoA <=> (S)-Methylmalonyl-CoA (R02765, EC 5.1.99.1). Catalysed by methylmalonyl-CoA/ethylmalonyl-CoA epimerase: L593_02660.
(3) (R)-Methylmalonyl-CoA <=> Succinyl-CoA (R00833, EC 5.4.99.2). Catalysed by methylmalonyl-CoA mutase, N-terminal domain: L593_02695, L593_10360; methylmalonyl-CoA mutase, C-terminal domain: L593_12915.

[Pyruvate oxidation, pyruvate => acetyl-CoA (module M00307, complete in this genome)]
(1) Pyruvate + Thiamin diphosphate => 2-(alpha-Hydroxyethyl)thiamine diphosphate. Pyruvate + Thiamin diphosphate <=> 2-(alpha-Hydroxyethyl)thiamine diphosphate + CO2 (R00014, EC 1.2.4.1, 2.2.1.6). Catalysed by pyruvate dehydrogenase E1 component subunit alpha: L593_02320, L593_09440; pyruvate dehydrogenase E1 component subunit beta: L593_09445; acetolactate synthase I/II/III large subunit: L593_00800, L593_02455, L593_12270; acetolactate synthase I/III small subunit: L593_00795.
(2) 2-(alpha-Hydroxyethyl)thiamine diphosphate + Enzyme N6-(lipoyl)lysine <=> [Dihydrolipoyllysine-residue acetyltransferase] S-acetyldihydrolipoyllysine + Thiamin diphosphate (R03270, EC 1.2.4.1). Catalysed by pyruvate dehydrogenase E1 component subunit alpha: L593_02320, L593_09440; pyruvate dehydrogenase E1 component subunit beta: L593_09445.
(3) [Dihydrolipoyllysine-residue acetyltransferase] S-acetyldihydrolipoyllysine => Acetyl-CoA + Enzyme N6-(dihydrolipoyl)lysine. Acetyl-CoA + Enzyme N6-(dihydrolipoyl)lysine <=> CoA + [Dihydrolipoyllysine-residue acetyltransferase] S-acetyldihydrolipoyllysine (R02569, EC 2.3.1.12). Catalysed by pyruvate dehydrogenase E2 component (dihydrolipoyllysine-residue acetyltransferase): L593_09450.
* Alternative to steps 1-3: Pyruvate <=> Acetyl-CoA. Pyruvate + CoA + NAD+ <=> Acetyl-CoA + CO2 + NADH + H+ (R00209, EC 1.2.1.104). Catalysed by pyruvate dehydrogenase E1 component subunit alpha: L593_02320, L593_09440; pyruvate dehydrogenase E1 component subunit beta: L593_09445; dihydrolipoyl dehydrogenase: L593_09470; pyruvate dehydrogenase E2 component (dihydrolipoyllysine-residue acetyltransferase): L593_09450. Alternatively: 2 Reduced ferredoxin + Acetyl-CoA + CO2 + 2 H+ <=> 2 Oxidized ferredoxin + Pyruvate + CoA (R01196, EC 1.2.7.1, 1.2.7.11). Catalysed by pyruvate ferredoxin oxidoreductase alpha subunit: L593_13250; pyruvate ferredoxin oxidoreductase beta subunit: L593_13245; 2-oxoglutarate/2-oxoacid ferredoxin oxidoreductase subunit alpha: L593_02630; 2-oxoglutarate/2-oxoacid ferredoxin oxidoreductase subunit beta: L593_02625.
(4) Enzyme N6-(dihydrolipoyl)lysine <=> Enzyme N6-(lipoyl)lysine. Reaction R07618 (L593_09470), as in step 6 of module M00009.

[Phosphatidylcholine (PC) biosynthesis, PE => PC (module M00091, complete in this genome)]
(1) Phosphatidylethanolamine <=> Phosphatidyl-N-methylethanolamine. S-Adenosyl-L-methionine + Phosphatidylethanolamine <=> S-Adenosyl-L-homocysteine + Phosphatidyl-N-methylethanolamine (R02056, EC 2.1.1.17). Catalysed by phosphatidylethanolamine/phosphatidyl-N-methylethanolamine N-methyltransferase: L593_03165.
(2) Phosphatidyl-N-methylethanolamine <=> Phosphatidyl-N-dimethylethanolamine. S-Adenosyl-L-methionine + Phosphatidyl-N-methylethanolamine <=> S-Adenosyl-L-homocysteine + Phosphatidyl-N-dimethylethanolamine (R03424, EC 2.1.1.71). Catalysed by phosphatidylethanolamine/phosphatidyl-N-methylethanolamine N-methyltransferase: L593_03165.
(3) Phosphatidyl-N-dimethylethanolamine <=> Phosphatidylcholine. S-Adenosyl-L-methionine + Phosphatidyl-N-dimethylethanolamine <=> S-Adenosyl-L-homocysteine + Phosphatidylcholine (R01320, EC 2.1.1.71). Catalysed by phosphatidylethanolamine/phosphatidyl-N-methylethanolamine N-methyltransferase: L593_03165.

[Arginine biosynthesis, ornithine => arginine (module M00844, complete in this genome)]
(1) Carbamoyl phosphate + L-Ornithine <=> L-Citrulline. Carbamoyl phosphate + L-Ornithine <=> Orthophosphate + L-Citrulline (R01398, EC 2.1.3.3). Catalysed by ornithine carbamoyltransferase: L593_07910.
(2) L-Citrulline + L-Aspartate <=> N-(L-Arginino)succinate. ATP + L-Citrulline + L-Aspartate <=> AMP + Diphosphate + N-(L-Arginino)succinate (R01954, EC 6.3.4.5). Catalysed by argininosuccinate synthase: L593_07870.
(3) N-(L-Arginino)succinate <=> L-Arginine + Fumarate. N-(L-Arginino)succinate <=> Fumarate + L-Arginine (R01086, EC 4.3.2.1). Catalysed by argininosuccinate lyase: L593_07875.

[beta-Oxidation (module M00087, partly present)]
(1) Palmitoyl-CoA <=> trans-Hexadec-2-enoyl-CoA. Palmitoyl-CoA + FAD <=> trans-Hexadec-2-enoyl-CoA + FADH2 (R01279, EC 1.3.8.7). Catalysed by acyl-CoA dehydrogenase: L593_01045.
(2) trans-Hexadec-2-enoyl-CoA <=> (S)-3-Hydroxyhexadecanoyl-CoA. Reaction R04738. No gene is listed for this step.
(3) (S)-3-Hydroxyhexadecanoyl-CoA <=> 3-Oxopalmitoyl-CoA. Reaction R04737. No gene is listed for this step.
(4) 3-Oxopalmitoyl-CoA <=> Tetradecanoyl-CoA + Acetyl-CoA. Tetradecanoyl-CoA + Acetyl-CoA <=> CoA + 3-Oxopalmitoyl-CoA (R03991, EC 2.3.1.16). Catalysed by acetyl-CoA acyltransferase: L593_06730.
(5) Tetradecanoyl-CoA <=> trans-Tetradec-2-enoyl-CoA. Tetradecanoyl-CoA + FAD <=> trans-Tetradec-2-enoyl-CoA + FADH2 (R03990, EC 1.3.8.7). Catalysed by acyl-CoA dehydrogenase: L593_01045.
(6) trans-Tetradec-2-enoyl-CoA <=> (S)-3-Hydroxytetradecanoyl-CoA. Reaction R04740. No gene is listed for this step.
(7) (S)-3-Hydroxytetradecanoyl-CoA <=> 3-Oxotetradecanoyl-CoA. Reaction R04739. No gene is listed for this step.
(8) 3-Oxotetradecanoyl-CoA <=> Lauroyl-CoA + Acetyl-CoA. Lauroyl-CoA + Acetyl-CoA <=> CoA + 3-Oxotetradecanoyl-CoA (R03858, EC 2.3.1.16). Catalysed by acetyl-CoA acyltransferase: L593_06730.
(9) Lauroyl-CoA <=> 2-trans-Dodecenoyl-CoA. Lauroyl-CoA + FAD <=> 2-trans-Dodecenoyl-CoA + FADH2 (R03857, EC 1.3.8.7). Catalysed by acyl-CoA dehydrogenase: L593_01045.
(10) 2-trans-Dodecenoyl-CoA <=> (S)-3-Hydroxydodecanoyl-CoA. Reaction R04170. No gene is listed for this step.
(11) (S)-3-Hydroxydodecanoyl-CoA <=> 3-Oxododecanoyl-CoA. Reaction R04741. No gene is listed for this step.
(12) 3-Oxododecanoyl-CoA <=> Decanoyl-CoA + Acetyl-CoA. Decanoyl-CoA + Acetyl-CoA <=> CoA + 3-Oxododecanoyl-CoA (R04742, EC 2.3.1.16). Catalysed by acetyl-CoA acyltransferase: L593_06730.
(13) Decanoyl-CoA <=> trans-Dec-2-enoyl-CoA. Decanoyl-CoA + FAD <=> trans-Dec-2-enoyl-CoA + FADH2 (R04754, EC 1.3.8.7). Catalysed by acyl-CoA dehydrogenase: L593_01045.
(14) trans-Dec-2-enoyl-CoA <=> (S)-Hydroxydecanoyl-CoA. Reaction R04744. No gene is listed for this step.
(15) (S)-Hydroxydecanoyl-CoA <=> 3-Oxodecanoyl-CoA. Reaction R04743. No gene is listed for this step.
(16) 3-Oxodecanoyl-CoA <=> Octanoyl-CoA + Acetyl-CoA. Octanoyl-CoA + Acetyl-CoA <=> CoA + 3-Oxodecanoyl-CoA (R03778, EC 2.3.1.16). Catalysed by acetyl-CoA acyltransferase: L593_06730.
(17) Octanoyl-CoA <=> trans-Oct-2-enoyl-CoA. Octanoyl-CoA + FAD <=> trans-Oct-2-enoyl-CoA + FADH2 (R03777, EC 1.3.8.7). Catalysed by acyl-CoA dehydrogenase: L593_01045.
(18) trans-Oct-2-enoyl-CoA <=> (S)-3-Hydroxyoctanoyl-CoA. Reaction R04746. No gene is listed for this step.
(19) (S)-3-Hydroxyoctanoyl-CoA <=> 3-Oxooctanoyl-CoA. Reaction R04745. No gene is listed for this step.
(20) 3-Oxooctanoyl-CoA <=> Hexanoyl-CoA + Acetyl-CoA. Hexanoyl-CoA + Acetyl-CoA <=> CoA + 3-Oxooctanoyl-CoA (R04747, EC 2.3.1.16). Catalysed by acetyl-CoA acyltransferase: L593_06730.
(21) Hexanoyl-CoA <=> trans-Hex-2-enoyl-CoA. Hexanoyl-CoA + FAD <=> trans-Hex-2-enoyl-CoA + FADH2 (R04751, EC 1.3.8.7). Catalysed by acyl-CoA dehydrogenase: L593_01045.
(22) trans-Hex-2-enoyl-CoA <=> (S)-Hydroxyhexanoyl-CoA. Reaction R04749. No gene is listed for this step.
(23) (S)-Hydroxyhexanoyl-CoA <=> 3-Oxohexanoyl-CoA. Reaction R04748. No gene is listed for this step.
(24) 3-Oxohexanoyl-CoA <=> Butanoyl-CoA + Acetyl-CoA. Acetyl-CoA + Butanoyl-CoA <=> CoA + 3-Oxohexanoyl-CoA (R01177, EC 2.3.1.16, 2.3.1.9). Catalysed by acetyl-CoA C-acetyltransferase: L593_01105, L593_02445, L593_09280, L593_11610; acetyl-CoA acyltransferase: L593_06730.
(25) Butanoyl-CoA <=> Crotonoyl-CoA. Butanoyl-CoA + FAD <=> FADH2 + Crotonoyl-CoA (R01175, EC 1.3.8.7). Catalysed by acyl-CoA dehydrogenase: L593_01045.
(26) Crotonoyl-CoA <=> (S)-3-Hydroxybutanoyl-CoA. (S)-3-Hydroxybutanoyl-CoA <=> Crotonoyl-CoA + H2O (R03026, EC 4.2.1.17). Catalysed by enoyl-CoA hydratase / 3-hydroxyacyl-CoA dehydrogenase: L593_01040, L593_12275, L593_14950.
(27) (S)-3-Hydroxybutanoyl-CoA <=> Acetoacetyl-CoA. (S)-3-Hydroxybutanoyl-CoA + NAD+ <=> Acetoacetyl-CoA + NADH + H+ (R01975, EC 1.1.1.35). Catalysed by enoyl-CoA hydratase / 3-hydroxyacyl-CoA dehydrogenase: L593_01040, L593_12275, L593_14950.
(28) Acetoacetyl-CoA <=> Acetyl-CoA. Reaction R00238 (L593_01105, L593_02445, L593_09280, L593_11610, L593_06730), as in step 1 of module M00849.

[Methylaspartate cycle (module M00740, partly present)]
(1) Oxaloacetate + Acetyl-CoA <=> Citrate. Reaction R00351 (L593_02950, L593_08860), as in step 1 of module M00009.
(2) Citrate <=> cis-Aconitate. Reaction R01325 (L593_09585), as in step 2 of module M00009.
(3) cis-Aconitate <=> Isocitrate. Reaction R01900 (L593_09585), as in step 2 of module M00009.
(4) Isocitrate <=> Oxalosuccinate. Reaction R01899 (L593_02850), as in step 3 of module M00009.
(5) Oxalosuccinate <=> 2-Oxoglutarate. Reaction R00268 (L593_02850), as in step 3 of module M00009.
(6) 2-Oxoglutarate <=> L-Glutamate. L-Glutamate + NADP+ + H2O <=> 2-Oxoglutarate + Ammonia + NADPH + H+ (R00248, EC 1.4.1.3). Catalysed by glutamate dehydrogenase (NAD(P)+): L593_01520, L593_13385.
(7) L-Glutamate <=> L-threo-3-Methylaspartate. L-threo-3-Methylaspartate <=> L-Glutamate (R00262, EC 5.4.99.1). Catalysed by methylaspartate mutase sigma subunit: L593_04680; methylaspartate mutase epsilon subunit: L593_04675.
(8) L-threo-3-Methylaspartate <=> Mesaconate. L-threo-3-Methylaspartate <=> Mesaconate + Ammonia (R03696, EC 4.3.1.2). Catalysed by methylaspartate ammonia-lyase: L593_04670.
(9) Mesaconate <=> 2-Methylfumaryl-CoA. Succinyl-CoA + Mesaconate <=> Succinate + 2-Methylfumaryl-CoA (R10904, EC 2.8.3.26). Catalysed by succinyl-CoA:mesaconate CoA transferase: L593_04685.
(10) 2-Methylfumaryl-CoA <=> L-erythro-3-Methylmalyl-CoA. L-erythro-3-Methylmalyl-CoA <=> 2-Methylfumaryl-CoA + H2O (R05076, EC 4.2.1.148). Catalysed by 2-methylfumaryl-CoA hydratase: L593_04665.
(11) L-erythro-3-Methylmalyl-CoA <=> Glyoxylate. Propanoyl-CoA + Glyoxylate <=> L-erythro-3-Methylmalyl-CoA (R00934, EC 4.1.3.24). Catalysed by beta-methylmalyl-CoA/(S)-malyl-CoA lyase: L593_04660.
(12) Glyoxylate + Acetyl-CoA <=> L-Malyl-CoA. Reaction R00473. No gene is listed for this step.
(13) L-Malyl-CoA <=> (S)-Malate. Reaction R10612. No gene is listed for this step.
(14) (S)-Malate <=> Oxaloacetate. Reaction R00342 (L593_05625), as in step 10 of module M00009.

[Reductive citrate cycle (Arnon-Buchanan cycle) (module M00173, partly present)]
(1) Acetyl-CoA <=> Pyruvate. Reaction R01196 (L593_13250, L593_13245, L593_02630, L593_02625), as in the alternative to steps 1-3 of module M00307.
(2) Pyruvate <=> Phosphoenolpyruvate. ATP + Pyruvate + H2O <=> AMP + Phosphoenolpyruvate + Orthophosphate (R00199, EC 2.7.9.2). Catalysed by pyruvate, water dikinase: L593_04000.
(3) Phosphoenolpyruvate <=> Oxaloacetate. Orthophosphate + Oxaloacetate <=> H2O + Phosphoenolpyruvate + CO2 (R00345, EC 4.1.1.31). Catalysed by phosphoenolpyruvate carboxylase: L593_10205.
(4) Oxaloacetate <=> (S)-Malate. Reaction R00342 (L593_05625), as in step 10 of module M00009.
(5) (S)-Malate <=> Fumarate. Reaction R01082 (fumC), as in step 9 of module M00009.
(6) Fumarate <=> Succinate. Reaction R02164 (L593_04785, L593_04790, L593_04800, L593_04795), as in step 8 of module M00009.
(7) Succinate <=> Succinyl-CoA. Reaction R00405 (L593_10565, sucC), as in step 7 of module M00009.
(8) Succinyl-CoA <=> 2-Oxoglutarate. Reaction R01197 (L593_02630, L593_02625), as in the alternative to steps 4-5 of module M00009.
(9) 2-Oxoglutarate <=> Isocitrate. Reaction R00267 (L593_02850), as in step 3 of module M00009.
(10) Isocitrate <=> cis-Aconitate. Reaction R01900 (L593_09585), as in step 2 of module M00009.
(11) cis-Aconitate <=> Citrate. Reaction R01325 (L593_09585), as in step 2 of module M00009.
(12) Citrate <=> (3S)-Citryl-CoA. Reaction R01322. No gene is listed for this step.
(13) (3S)-Citryl-CoA <=> Oxaloacetate + Acetyl-CoA. Reaction R00354. No gene is listed for this step.

[Glycolysis (Embden-Meyerhof pathway), glucose => pyruvate (module M00001, partly present)]
(1) alpha-D-Glucose <=> alpha-D-Glucose 6-phosphate. ATP + alpha-D-Glucose <=> ADP + alpha-D-Glucose 6-phosphate (R01786, EC 2.7.1.2). Catalysed by glucokinase: L593_11755, L593_14140.
(2) alpha-D-Glucose 6-phosphate <=> D-Fructose 6-phosphate (R13199, EC 5.3.1.9). Catalysed by glucose-6-phosphate isomerase: L593_13185.
(3) D-Fructose 6-phosphate <=> D-Fructose 1,6-bisphosphate. Reaction R00756 or R05805. No gene is listed for this step.
(4) D-Fructose 1,6-bisphosphate <=> Glycerone phosphate + D-Glyceraldehyde 3-phosphate (R01068, EC 4.1.2.13). Catalysed by fructose-bisphosphate aldolase, class I: L593_00755; fructose-bisphosphate aldolase / 2-amino-3,7-dideoxy-D-threo-hept-6-ulosonate synthase: L593_00075.
(5) Glycerone phosphate <=> D-Glyceraldehyde 3-phosphate. Reaction R01015 (L593_01930), as in step 1 of module M00002.
(6) D-Glyceraldehyde 3-phosphate <=> 3-Phospho-D-glyceroyl phosphate. Reaction R01061 (L593_02150, L593_02145), as in step 2 of module M00002. Alternatively: Reaction R01063 (L593_02145), as in step 2 of module M00002.
(7) 3-Phospho-D-glyceroyl phosphate <=> 3-Phospho-D-glycerate. Reaction R01512 (pgk), as in step 3 of module M00002.
(8) 3-Phospho-D-glycerate <=> 2-Phospho-D-glycerate. Reaction R01518 (L593_11605), as in step 4 of module M00002.
(9) 2-Phospho-D-glycerate <=> Phosphoenolpyruvate. Reaction R00658 (eno), as in step 5 of module M00002.
(10) Phosphoenolpyruvate <=> Pyruvate. Reaction R00200 (L593_08940), as in step 6 of module M00002.

[Histidine biosynthesis, PRPP => histidine (module M00026, partly present)]
(1) 5-Phospho-alpha-D-ribose 1-diphosphate <=> 1-(5-Phospho-D-ribosyl)-ATP. 1-(5-Phospho-D-ribosyl)-ATP + Diphosphate <=> ATP + 5-Phospho-alpha-D-ribose 1-diphosphate (R01071, EC 2.4.2.17). Catalysed by ATP phosphoribosyltransferase: hisG (L593_02780).
(2) 1-(5-Phospho-D-ribosyl)-ATP <=> Phosphoribosyl-AMP. 1-(5-Phospho-D-ribosyl)-ATP + H2O <=> Phosphoribosyl-AMP + Diphosphate (R04035, EC 3.6.1.31). Catalysed by phosphoribosyl-ATP pyrophosphohydrolase: L593_04450.
(3) Phosphoribosyl-AMP <=> 5-(5-Phospho-D-ribosylaminoformimino)-1-(5-phosphoribosyl)-imidazole-4-carboxamide. Phosphoribosyl-AMP + H2O <=> 5-(5-Phospho-D-ribosylaminoformimino)-1-(5-phosphoribosyl)-imidazole-4-carboxamide (R04037, EC 3.5.4.19). Catalysed by phosphoribosyl-AMP cyclohydrolase: L593_08635.
(4) 5-(5-Phospho-D-ribosylaminoformimino)-1-(5-phosphoribosyl)-imidazole-4-carboxamide <=> N-(5'-Phospho-D-1'-ribulosylformimino)-5-amino-1-(5''-phospho-D-ribosyl)-4-imidazolecarboxamide (R04640, EC 5.3.1.16). Catalysed by phosphoribosylformimino-5-aminoimidazole carboxamide ribotide isomerase: L593_08420.
(5) N-(5'-Phospho-D-1'-ribulosylformimino)-5-amino-1-(5''-phospho-D-ribosyl)-4-imidazolecarboxamide <=> D-erythro-1-(Imidazol-4-yl)glycerol 3-phosphate. N-(5'-Phospho-D-1'-ribulosylformimino)-5-amino-1-(5''-phospho-D-ribosyl)-4-imidazolecarboxamide + L-Glutamine <=> D-erythro-1-(Imidazol-4-yl)glycerol 3-phosphate + 1-(5'-Phosphoribosyl)-5-amino-4-imidazolecarboxamide + L-Glutamate (R04558, EC 4.3.2.10). Catalysed by imidazole glycerol-phosphate synthase subunit HisF: L593_14880; imidazole glycerol-phosphate synthase subunit HisH: hisH (L593_14160).
(6) D-erythro-1-(Imidazol-4-yl)glycerol 3-phosphate <=> 3-(Imidazol-4-yl)-2-oxopropyl phosphate. D-erythro-1-(Imidazol-4-yl)glycerol 3-phosphate <=> 3-(Imidazol-4-yl)-2-oxopropyl phosphate + H2O (R03457, EC 4.2.1.19). Catalysed by imidazoleglycerol-phosphate dehydratase: hisB (L593_08405).
(7) 3-(Imidazol-4-yl)-2-oxopropyl phosphate <=> L-Histidinol phosphate. L-Histidinol phosphate + 2-Oxoglutarate <=> 3-(Imidazol-4-yl)-2-oxopropyl phosphate + L-Glutamate (R03243, EC 2.6.1.9). Catalysed by histidinol-phosphate aminotransferase: L593_10745.
(8) L-Histidinol phosphate <=> L-Histidinol. Reaction R03013. No gene is listed for this step.
(9) L-Histidinol <=> L-Histidinal. L-Histidinol + NAD+ <=> L-Histidinal + NADH + H+ (R03012, EC 1.1.1.23). Catalysed by histidinol dehydrogenase: hisD (L593_05330).
(10) L-Histidinal <=> L-Histidine. L-Histidinal + H2O + NAD+ <=> L-Histidine + NADH + H+ (R01163, EC 1.1.1.23). Catalysed by histidinol dehydrogenase: hisD.

[Pentose phosphate pathway (Pentose phosphate cycle) (module M00004, partly present)]
(1) beta-D-Glucose 6-phosphate <=> D-Glucono-1,5-lactone 6-phosphate. Reaction R10907 (L593_05140, L593_11535), as in step 1 of module M00006.
(2) D-Glucono-1,5-lactone 6-phosphate <=> 6-Phospho-D-gluconate. Reaction R02035 (L593_06425), as in step 2 of module M00006.
(3) 6-Phospho-D-gluconate <=> D-Ribulose 5-phosphate. Reaction R01528 (L593_00450), as in step 3 of module M00006. Alternatively: Reaction R10221 (L593_00450), as in step 3 of module M00006.
(4) D-Ribulose 5-phosphate <=> D-Xylulose 5-phosphate. Reaction R01529. No gene is listed for this step.
(5) From the product of step 3: D-Ribulose 5-phosphate <=> D-Ribose 5-phosphate. D-Ribose 5-phosphate <=> D-Ribulose 5-phosphate (R01056, EC 5.3.1.6). Catalysed by ribose 5-phosphate isomerase A: L593_08625.
(6) D-Ribose 5-phosphate + D-Xylulose 5-phosphate <=> Sedoheptulose 7-phosphate + D-Glyceraldehyde 3-phosphate. Reaction R01641. No gene is listed for this step.
(7) Sedoheptulose 7-phosphate + D-Glyceraldehyde 3-phosphate <=> D-Erythrose 4-phosphate + D-Fructose 6-phosphate. Reaction R08575. No gene is listed for this step.
(8) D-Erythrose 4-phosphate + D-Xylulose 5-phosphate <=> D-Fructose 6-phosphate + D-Glyceraldehyde 3-phosphate. Reaction R01067. No gene is listed for this step.
(9) D-Fructose 6-phosphate <=> alpha-D-Glucose 6-phosphate. Reaction R13199 (L593_13185), as in step 2 of module M00001.
(10) alpha-D-Glucose 6-phosphate <=> beta-D-Glucose 6-phosphate (R02739, EC 5.3.1.9). Catalysed by glucose-6-phosphate isomerase: L593_13185.

[Lysine biosynthesis, succinyl-DAP pathway, aspartate => lysine (module M00016, partly present)]
(1) L-Aspartate <=> 4-Phospho-L-aspartate. Reaction R00480 (L593_08650), as in step 1 of module M00018.
(2) 4-Phospho-L-aspartate <=> L-Aspartate 4-semialdehyde. Reaction R02291 (L593_10400), as in step 2 of module M00018.
(3) L-Aspartate 4-semialdehyde <=> (2S,4S)-4-Hydroxy-2,3,4,5-tetrahydrodipicolinate. L-Aspartate 4-semialdehyde + Pyruvate <=> (2S,4S)-4-Hydroxy-2,3,4,5-tetrahydrodipicolinate + H2O (R10147, EC 4.3.3.7). Catalysed by 4-hydroxy-tetrahydrodipicolinate synthase: L593_01340, L593_09040.
(4) (2S,4S)-4-Hydroxy-2,3,4,5-tetrahydrodipicolinate <=> 2,3,4,5-Tetrahydrodipicolinate. 2,3,4,5-Tetrahydrodipicolinate + NAD+ + H2O <=> (2S,4S)-4-Hydroxy-2,3,4,5-tetrahydrodipicolinate + NADH + H+ (R04198, EC 1.17.1.8). Catalysed by 4-hydroxy-tetrahydrodipicolinate reductase: L593_09045. Alternatively: 2,3,4,5-Tetrahydrodipicolinate + NADP+ + H2O <=> (2S,4S)-4-Hydroxy-2,3,4,5-tetrahydrodipicolinate + NADPH + H+ (R04199, EC 1.17.1.8). Catalysed by 4-hydroxy-tetrahydrodipicolinate reductase: L593_09045.
(5) 2,3,4,5-Tetrahydrodipicolinate <=> N-Succinyl-2-L-amino-6-oxoheptanedioate. Succinyl-CoA + 2,3,4,5-Tetrahydrodipicolinate + H2O <=> CoA + N-Succinyl-2-L-amino-6-oxoheptanedioate (R04365, EC 2.3.1.117). Catalysed by 2,3,4,5-tetrahydropyridine-2,6-dicarboxylate N-succinyltransferase: dapD (L593_09050).
(6) N-Succinyl-2-L-amino-6-oxoheptanedioate <=> N-Succinyl-LL-2,6-diaminoheptanedioate. Reaction R04475. No gene is listed for this step.
(7) N-Succinyl-LL-2,6-diaminoheptanedioate <=> LL-2,6-Diaminoheptanedioate. Reaction R02734. No gene is listed for this step.
(8) LL-2,6-Diaminoheptanedioate <=> meso-2,6-Diaminoheptanedioate. Reaction R02735. No gene is listed for this step.
(9) meso-2,6-Diaminoheptanedioate <=> L-Lysine. meso-2,6-Diaminoheptanedioate <=> L-Lysine + CO2 (R00451, EC 4.1.1.20). Catalysed by diaminopimelate decarboxylase: L593_09055.

[Methionine biosynthesis, aspartate => homoserine => methionine (module M00017, partly present)]
(1) L-Aspartate <=> 4-Phospho-L-aspartate. Reaction R00480 (L593_08650), as in step 1 of module M00018.
(2) 4-Phospho-L-aspartate <=> L-Aspartate 4-semialdehyde. Reaction R02291 (L593_10400), as in step 2 of module M00018.
